Glycolysis / Gluconeogenesis in an organism or community that the file does not name
Subsystem of B_xylanisolvens (behzadk/ParaGEM), a genome-scale metabolic model of an organism or community that the file does not name. It holds 18 reactions and 29 genes.
The model file names no subsystems; reactions are grouped by the subsystem or pathway that their identifiers have in BiGG, VMH, KEGG or MetaCyc, so a group may be only a fragment of its pathway.

- Ethanol + Nicotinamide adenine dinucleotide phosphate <-> Acetaldehyde + H+ + Nicotinamide adenine dinucleotide phosphate - reduced in the cytosol. Alcohol dehydrogenase (ethanol, NADP) (EC 1.1.1.1, 1.1.1.184, 1.1.1.2), encoded by EIY87629_1.
- D-Glycerate 2-phosphate <-> H2O + Phosphoenolpyruvate in the cytosol. Enolase (EC 4.2.1.11), encoded by EIY87680_1.
- ADP + H+ + Phosphoenolpyruvate -> ATP + Pyruvate in the cytosol. Pyruvate kinase (EC 2.7.1.40), encoded by EIY85299_1 or EIY86447_1.
- Nicotinamide adenine dinucleotide + Dihydrolipolprotein -> H+ + Nicotinamide adenine dinucleotide - reduced + Lipoylprotein in the cytosol. Glycine-cleavage complex (EC 1.8.1.4), encoded by EIY84485_1 or EIY86211_1.
- D-Glycerate 2-phosphate <-> 3-Phospho-D-glycerate in the cytosol. Phosphoglycerate mutase (EC 5.4.2.12), encoded by EIY84065_1 or EIY84370_1 or EIY84743_1 or EIY85369_1 or EIY87703_1.
- 3-Phospho-D-glycerate + ATP <-> 3-Phospho-D-glyceroyl phosphate + ADP in the cytosol. Phosphoglycerate kinase (EC 2.7.2.3), encoded by EIY84345_1.
- Glyceraldehyde 3-phosphate + Nicotinamide adenine dinucleotide + Phosphate <-> 3-Phospho-D-glyceroyl phosphate + H+ + Nicotinamide adenine dinucleotide - reduced in the cytosol. Glyceraldehyde-3-phosphate dehydrogenase (EC 1.2.1.59), encoded by EIY87979_1.
- D-Fructose 1,6-bisphosphate <-> Dihydroxyacetone phosphate + Glyceraldehyde 3-phosphate in the cytosol. Fructose-bisphosphate aldolase (EC 4.1.2.13), encoded by EIY84324_1 or EIY84371_1.
- Dihydroxyacetone phosphate <-> Glyceraldehyde 3-phosphate in the cytosol. Triose-phosphate isomerase (EC 5.3.1.1), encoded by EIY84345_1 or EIY88463_1.
- D-Fructose 1,6-bisphosphate + H2O -> D-Fructose 6-phosphate + Phosphate in the cytosol. Fructose-bisphosphatase (EC 3.1.3.11), encoded by EIY86953_1. Closed in the default model.
- ATP + D-Fructose 6-phosphate -> ADP + D-Fructose 1,6-bisphosphate + H+ in the cytosol. Phosphofructokinase (EC 2.7.1.11), encoded by EIY85140_1 or EIY85297_1.
- D-Fructose 6-phosphate + Diphosphate -> D-Fructose 1,6-bisphosphate + H+ + Phosphate in the cytosol. Phosphofructokinase (ppi-dependent (EC 2.7.1.90), encoded by EIY87557_1.
- D-Glucose 6-phosphate <-> D-Fructose 6-phosphate in the cytosol. Glucose-6-phosphate isomerase (EC 5.3.1.9), encoded by EIY85256_1.
- D-Glucose 6-phosphate + H2O -> D-Glucose + Phosphate in the cytosol. Glucose-6-phosphate phosphatase (EC 3.1.3.9), encoded by EIY85291_1.
- ATP + D-Glucose -> ADP + D-Glucose 6-phosphate + H+ in the cytosol. Hexokinase (D-glucose:ATP) (EC 2.7.1.2), encoded by EIY83834_1 or EIY84161_1 or EIY87864_1.
- Glycogen + Phosphate -> D-Glucose 1-phosphate in the cytosol. Glycogen phosphorylase, encoded by EIY86612_1 or EIY87985_1.
- ATP + D-Glucose 1-phosphate + H+ -> ADPglucose + Diphosphate in the cytosol. Glucose-1-phosphate adenylyltransferase (EC 2.7.7.27), no gene assigned.
- ADPglucose -> ADP + Glycogen + H+ in the cytosol. Glycogen synthase (ADPGlc) (EC 2.4.1.21), encoded by EIY86881_1 or EIY87989_1.

Genes: EIY87629_1, EIY87680_1, EIY84324_1, EIY84371_1, EIY86953_1, EIY85291_1, EIY87979_1, EIY84485_1, EIY86211_1, EIY86612_1, EIY87985_1, EIY86881_1, EIY87989_1, EIY83834_1, EIY84161_1, EIY87864_1, EIY85140_1, EIY85297_1, EIY87557_1, EIY85256_1, EIY84345_1, EIY84065_1, EIY84370_1, EIY84743_1, EIY85369_1, EIY87703_1, EIY85299_1, EIY86447_1, EIY88463_1